# De Novo Triacylglycerol Biosynthesis TG(i-21:0/14:0/i-20:0) (SMP0040821, PW041725)

Organism: Homo sapiens
Category: Metabolic

## Reactions
1. NADH + Dihydroxyacetone phosphate + Hydrogen Ion => NAD + Glycerol 3-phosphate; catalyst: Glycerol-3-phosphate dehydrogenase [NAD(+)], cytoplasmic (GPD1)
2. Isoheneicosanoyl-CoA + Glycerol 3-phosphate => Coenzyme A + LPA(i-21:0/0:0); catalyst: Glycerol-3-phosphate acyltransferase 1, mitochondrial (GPAM)
3. LPA(i-21:0/0:0) + Tetradecanoyl-CoA => Coenzyme A + PA(i-21:0/14:0); catalyst: 1-acyl-sn-glycerol-3-phosphate acyltransferase alpha (AGPAT1)
4. Water + PA(i-21:0/14:0) => DG(i-21:0/14:0/0:0) + Phosphate; catalyst: Phosphatidate phosphatase LPIN1 (LPIN1)
5. DG(i-21:0/14:0/0:0) + Isoeicosanoyl-CoA => Coenzyme A + TG(i-21:0/14:0/i-20:0); catalyst: Diacylglycerol O-acyltransferase 1 (DGAT1)

## Linked pathways
Glycolysis via Dihydroxyacetone phosphate

## Proteins
Glycerol-3-phosphate acyltransferase 1, mitochondrial (GPAM, Q9HCL2); Glycerol-3-phosphate dehydrogenase [NAD(+)], cytoplasmic (GPD1, P21695); 1-acyl-sn-glycerol-3-phosphate acyltransferase alpha (AGPAT1, Q99943); Diacylglycerol O-acyltransferase 1 (DGAT1, O75907); Phosphatidate phosphatase LPIN1 (LPIN1, Q14693)

## Metabolites
Coenzyme A; DG(i-21:0/14:0/0:0); Dihydroxyacetone phosphate; Glycerol 3-phosphate; Hydrogen Ion; Isoeicosanoyl-CoA; Isoheneicosanoyl-CoA; LPA(i-21:0/0:0); NAD; NADH; PA(i-21:0/14:0); Phosphate; TG(i-21:0/14:0/i-20:0); Tetradecanoyl-CoA; Water

## Summary
A triglyceride (TG, triacylglycerol, TAG, or triacylglyceride) is an ester derived from glycerol and three fatty acids. Triglycerides are the main constituents of body fat in humans and other animals, as well as vegetable fat. They are also present in the blood to enable the bidirectional transference of adipose fat and blood glucose from the liver, and are a major component of human skin oils. (Wikipedia) De novo biosynthesis of triglycerides is also known as the phosphatidic acid pathway, and it is mainly associated with the liver and adipose tissue. All membrane-localized enzymes are coloured dark green in the image. First, dihydroxyacetone phosphate (or glycerone phosphate) from glycolysis is used by the cytosolic enzyme glycerol-3-phosphate dehydrogenase [NAD(+)] to synthesize sn-glycerol 3-phosphate. Second, the mitochondrial outer membrane enzyme glycerol-3-phosphate acyltransferase esterifies an acyl-group to the sn-1 position of sn-glycerol 3-phosphate to form 1-acyl-sn-glycerol 3-phosphate (lysophosphatidic acid or LPA). The next three steps are localized to the endoplasmic reticulum membrane. The enzyme 1-acyl-sn-glycerol-3-phosphate acyltransferase converts LPA into phosphatidic acid (1,2-diacyl-sn-glycerol 3-phosphate) by esterifying an acyl-group to the sn-2 position of the glycerol backbone. Next, magnesium-dependent phosphatidate phosphatase catalyzes the conversion of phosphatidic acid into diacylglycerol. Last, the enzyme diacylglycerol O-acyltransferase synthesizes triacylglycerol from diacylglycerol and a fatty acyl-CoA.

## References
PMID 18238778, PMID 21873652, PMID 16214399, PMID 8944226, PMID 24549054, PMID 7772607, PMID 14702039, PMID 17974005